Reactions with no subsystem in Escherichia coli STEC O31
Subsystem of AGORA2 Escherichia coli STEC O31, a genome-scale metabolic model of Escherichia coli STEC O31, version 2.01. It holds 36 reactions and 11 genes.

1. ATP synthase (four protons for one ATP), periplasmatic
   ADP [cytosol] + 4 H+ [periplasm] + phosphate [cytosol] => ATP [cytosol] + H2O [cytosol] + 3 H+ [cytosol]

2. cytochrome oxidase bd (ubiquinol-8: 2 protons), periplasmatic
   2 H+ [cytosol] + 0.5 O2 [cytosol] + Ubiquinol-8 [cytosol] => H2O [cytosol] + 2 H+ [periplasm] + Ubiquinone-8 [cytosol]

3. formate dehydrogenase (quinone-8: 2 protons), periplasmatic
   Formate [cytosol] + 3 H+ [cytosol] + Ubiquinone-8 [cytosol] => CO2 [cytosol] + 2 H+ [periplasm] + Ubiquinol-8 [cytosol]

4. FMNH2-dependent monooxygenase, EC 1.14.14.5
   Reduced FMN + Isethionic acid + O2 => FMN + glycolaldehyde + H2O + H+ + Sulfite  (cytosol)
   Genes: BE44_RS18980
   MetaNetX MNXR82815

5. FMNH2-dependent monooxygenase (methanesulfonate), EC 1.14.14.34, 1.14.14.5, 1.14.14.
   Reduced FMN + methanesulfonate + O2 => formaldehyde + FMN + H2O + H+ + Sulfite  (cytosol)
   Genes: BE44_RS18980
   MetaNetX MNXR82816

6. FMNH2-dependent monooxygenase (ethanesulfonate)
   ethanesulfonate + Reduced FMN + O2 => Acetaldehyde + FMN + H2O + H+ + Sulfite  (cytosol)
   Genes: BE44_RS18980
   MetaNetX MNXR82817

7. FMNH2-dependent monooxygenase (butanesulfonate), EC 1.14.14.5
   butanesulfonate + Reduced FMN + O2 => Butanal + FMN + H2O + H+ + Sulfite  (cytosol)
   Genes: BE44_RS18980
   MetaNetX MNXR82818

8. FMN-dependent monooxygenase (hexanesulfonate)
   Reduced FMN + hexanesulfonate + O2 => FMN + H2O + H+ + hexanal + Sulfite  (cytosol)
   Genes: BE44_RS18980
   MetaNetX MNXR94327

9. FMNH2-dependent monooxygenase (sulfoacetate)
   Reduced FMN + O2 + sulfoacetate => FMN + glyoxylate + H2O + H+ + Sulfite  (cytosol)
   Genes: BE44_RS18980
   MetaNetX MNXR82820

10. frdo, EC 1.18.1.2
   Reduced ferredoxin + NADP+ => Oxidized ferredoxin + H+ + NADPH  (cytosol)
   Genes: BE44_RS03585

11. hydrogen:ferredoxin oxidoreductase, EC 1.12.7.2
   Reduced ferredoxin => Oxidized ferredoxin + Hydrogen  (cytosol)

12. hydrogenase (ubiquinone-8: 2 protons), periplasmatic
   Hydrogen [cytosol] + 2 H+ [cytosol] + Ubiquinone-8 [cytosol] => 2 H+ [periplasm] + Ubiquinol-8 [cytosol]

13. Hydrogenase (menaquinone8: 2 protons), periplasmatic
   Hydrogen [cytosol] + 2 H+ [cytosol] + Menaquinone 8 [cytosol] => 2 H+ [periplasm] + Menaquinol 8 [cytosol]

14. Cytochrome oxidase, proton pump (Menaquinol), periplasmatic
   4 H+ [cytosol] + Menaquinol 8 [cytosol] + 0.5 O2 [cytosol] => H2O [cytosol] + 4 H+ [periplasm] + Menaquinone 8 [cytosol]

15. NADH dehydrogenase (menaquinone-8 & 0 protons), EC 1.6.5.3
   H+ + Menaquinone 8 + NADH => Menaquinol 8 + NAD+  (cytosol)
   Genes: BE44_RS17900
   MetaNetX MNXR83428

16. cytochrome oxidase bd (menaquinol-8: 2 protons), periplasmatic
   2 H+ [cytosol] + Menaquinol 8 [cytosol] + 0.5 O2 [cytosol] => H2O [cytosol] + 2 H+ [periplasm] + Menaquinone 8 [cytosol]

17. bio1
   0.0079397 10-Formyltetrahydrofolate + 0.0079397 2-Demethylmenaquinone 8 + 0.0079397 5-Methyltetrahydrofolate + 0.0079397 acyl carrier protein + 0.0018061 Peptidoglycan polymer (n subunits) + 0.0079397 Adenosylcobalamin + 0.26756 L-alanine + 0.0079397 S-Adenosyl-L-methionine + 0.1934 L-arginine + 0.14833 L-asparagine + 0.14833 L-aspartate + 41.2914 ATP + 0.0079397 calcium(2+) + 0.0079397 Chloride + 0.0085871 cardiolipin (tetraoctadecanoyl, n-C18:0) + 0.0085871 cardiolipin (14-methyl-hexadecanoyl, anteiso-C17) + 0.0085871 cardiolipin (15-methyl-hexadecanoyl, iso-C17) + 0.0079397 CoA + 0.0079397 Co2+ + 0.025039 core oligosaccharide lipid A + 0.026124 CTP + 0.0079397 Cu2+ + 0.056954 L-cysteine + 0.013222 dATP + 0.013652 dCTP + 0.013652 dGTP + DNA replication + 0.013222 dTTP + 0.0079397 FAD + 0.0079397 Fe2+ + 0.0079397 Fe3+ + 0.261 L-glutamine + 0.261 L-glutamate + 0.40933 Glycine + 0.0079397 Reduced glutathione + 0.042403 GTP + 41.257 H+ + 0.081948 L-histidine + 0.27043 L-isoleucine + 0.0079397 potassium + 0.02504 KDO(2)-lipid IV(A) with laurate + 0.34746 L-leucine + 0.3237 L-lysine + 0.1135 L-methionine + 0.0079397 magnesium + 0.0079397 Mn2+ + 0.0079397 Menaquinone 8 + 0.0079397 NAD+ + 0.0079397 NADP+ + 0.0085871 phosphatidylethanolamine (dioctadecanoyl, n-C18:0) + 0.0085871 Phosphatidylethanolamine (14-methyl-hexadecanoyl, anteiso-C17) + 0.0085871 Phosphatidylethanolamine (15-methyl-hexadecanoyl, iso-C17) + 0.0085871 Phosphatidylglycerol (dioctadecanoyl, n-C18:0) + 0.0085871 Phosphatidylglycerol (14-methyl-hexadecanoyl, anteiso-C17) + 0.0085871 Phosphatidylglycerol (15-methyl-hexadecanoyl, iso-C17) + 0.17619 L-phenylalanine + 0.0079397 Protoheme + 0.16103 L-proline + Protein biosynthesis + 0.0079397 Putrescine + 0.0079397 Pyridoxal 5-phosphate + 0.0079397 Ubiquinone-8 + 0.0079397 Riboflavin + RNA transcription + 0.21675 L-serine + 0.0079397 Siroheme + 0.0079397 sulfate + 0.0079397 Spermidine + 0.0079397 5,6,7,8-Tetrahydrofolate + 0.0079397 Thiamine diphosphate + 0.18684 L-threonine + 0.054496 L-tryptophan + 0.11104 L-tyrosine + 0.0018061 Undecaprenyl diphosphate + 0.028225 UTP + 0.30772 L-valine + 0.0079397 Zinc => 0.0072242 Peptidoglycan polymer (n-1 subunits) + 41.257 ADP + 0.0079397 apoprotein + Produced biomass + 0.0079397 Cobinamide + 0.0079397 5,6-Dimethylbenzimidazole + 45.354 H2O + 41.2491 phosphate + 0.18489 Diphosphate  (cytosol)

18. Dimethyl sulfoxide reductase (Menaquinol 8), EC 1.8.5.3
   Dimethyl sulfoxide + Menaquinol 8 => Dimethyl sulfide + H2O + Menaquinone 8  (cytosol)
   Genes: BE44_RS19185 and BE44_RS19175 and BE44_RS19180
   MetaNetX MNXR26703

19. Dimethyl sulfoxide reductase (Menaquinol), periplasmatic
   Dimethyl sulfoxide [periplasm] + Menaquinol 8 [cytosol] => Dimethyl sulfide [periplasm] + H2O [periplasm] + Menaquinone 8 [cytosol]

20. Ammonia-forming cytochrome c nitrite reductase, periplasmic (Menaquinol), periplasmatic
   2 H+ [periplasm] + 3 Menaquinol 8 [cytosol] + Nitrite [periplasm] => 2 H2O [periplasm] + 3 Menaquinone 8 [cytosol] + Ammonium [periplasm]

21. Nitrate reductase (Menaquinol-8), periplasmatic
   2 H+ [cytosol] + Menaquinol 8 [cytosol] + Nitrate [cytosol] => H2O [cytosol] + 2 H+ [periplasm] + Menaquinone 8 [cytosol] + Nitrite [cytosol]

22. Cytochrome c nitrite reductase, EC 1.7.2.2
   6 Ferricytochrome c + 2 H2O + Ammonium <=> 6 Ferrocytochrome C + 8 H+ + Nitrite  (cytosol)
   Genes: BE44_RS02735
   MetaNetX MNXR93873

23. Respiratory nitrate reductase, periplasmic (Menaquinol), periplasmatic
   Menaquinol 8 [cytosol] + Nitrate [periplasm] => H2O [periplasm] + Menaquinone 8 [cytosol] + Nitrite [periplasm]

24. Ammonia-forming cytochrome c nitrite reductase, periplasmic (Ubiquinol), periplasmatic
   2 H+ [periplasm] + Nitrite [periplasm] + 3 Ubiquinol-8 [cytosol] => 2 H2O [periplasm] + Ammonium [periplasm] + 3 Ubiquinone-8 [cytosol]

25. Trimethylamine N-oxide reductase (menaquinol 8), EC 1.6.6.9
   H+ + Menaquinol 8 + Trimethylamine N-oxide => H2O + Menaquinone 8 + trimethylamine  (cytosol)
   Genes: BE44_RS19180 and BE44_RS19175 and BE44_RS19185
   MetaNetX MNXR26708

26. Trimethylamine N-oxide reductase menaquinol 8 (extracellular) irreversible, periplasmatic
   H+ [periplasm] + Menaquinol 8 [cytosol] + Trimethylamine N-oxide [periplasm] => H2O [periplasm] + Menaquinone 8 [cytosol] + trimethylamine [periplasm]

27. Trimethylamine N-oxide reductase demethylmenaquinol 8 (extracellular), periplasmatic
   2-Demethylmenaquinol 8 [cytosol] + H+ [periplasm] + Trimethylamine N-oxide [periplasm] <=> 2-Demethylmenaquinone 8 [cytosol] + H2O [periplasm] + trimethylamine [periplasm]

28. Hydrogenase (Demethylmenaquinone-8: 2 protons), EC 1.12.99.6
   2-Demethylmenaquinone 8 + Hydrogen => 2-Demethylmenaquinol 8  (cytosol)
   Genes: (BE44_RS18790 or BE44_RS08375) and (BE44_RS08390 or BE44_RS18785)
   MetaNetX MNXR69268

29. Dimethyl sulfoxide reductase (Demethylmenaquinol 8), EC 1.8.5.3
   2-Demethylmenaquinol 8 + Dimethyl sulfoxide => 2-Demethylmenaquinone 8 + Dimethyl sulfide + H2O  (cytosol)
   Genes: BE44_RS19180 and BE44_RS19185 and BE44_RS19175
   MetaNetX MNXR26772

30. NADH dehydrogenase (demethylmenaquinone-8 & 0 protons), EC 1.6.5.3
   2-Demethylmenaquinone 8 + H+ + NADH => 2-Demethylmenaquinol 8 + NAD+  (cytosol)
   Genes: BE44_RS17900
   MetaNetX MNXR26765

31. Dimethyl sulfoxide reductase (2-demethylmenaquinone), periplasmatic
   2-Demethylmenaquinol 8 [cytosol] + Dimethyl sulfoxide [periplasm] => 2-Demethylmenaquinone 8 [cytosol] + Dimethyl sulfide [periplasm] + H2O [periplasm]

32. Trimethylamine N-oxide reductase (demethylmenaquinol 8), EC 1.6.6.9
   2-Demethylmenaquinol 8 + H+ + Trimethylamine N-oxide => 2-Demethylmenaquinone 8 + H2O + trimethylamine  (cytosol)
   Genes: BE44_RS19180 and BE44_RS19185 and BE44_RS19175
   MetaNetX MNXR26771

33. NADH dehydrogenase (ubiquinone-8 ), EC 1.6.5.3
   H+ + NADH + Ubiquinone-8 => NAD+ + Ubiquinol-8  (cytosol)
   Genes: BE44_RS17900
   MetaNetX MNXR83430

34. NADH dehydrogenase (ubiquinone-8 & 3.5 protons), periplasmatic
   4.5 H+ [cytosol] + NADH [cytosol] + Ubiquinone-8 [cytosol] => 3.5 H+ [periplasm] + NAD+ [cytosol] + Ubiquinol-8 [cytosol]

35. Nitrate reductase (Ubiquinol-8), periplasmatic
   2 H+ [cytosol] + Nitrate [cytosol] + Ubiquinol-8 [cytosol] => H2O [cytosol] + 2 H+ [periplasm] + Nitrite [cytosol] + Ubiquinone-8 [cytosol]

36. Respiratory nitrate reductase, periplasmic (Ubiquinol), periplasmatic
   Nitrate [periplasm] + Ubiquinol-8 [cytosol] => H2O [periplasm] + Nitrite [periplasm] + Ubiquinone-8 [cytosol]

Genes: BE44_RS19185, BE44_RS19175, BE44_RS19180, BE44_RS18980, BE44_RS03585, BE44_RS18790, BE44_RS08375, BE44_RS08390, BE44_RS18785, BE44_RS17900, BE44_RS02735